Glutamate metabolism in an organism or community that the file does not name
Subsystem of SRR9206200.asm1 (Gibbons-Lab/2021_microbiome_course_data), a genome-scale metabolic model of an organism or community that the file does not name. It holds 8 reactions and 10 genes.
The model file names no subsystems; reactions are grouped by the subsystem or pathway that their identifiers have in BiGG, VMH, KEGG or MetaCyc, so a group may be only a fragment of its pathway.

1. Glutaminase, EC 1.4.1.13, 1.4.7.1, 3.5.1.2, 3.5.1.38, 4.3.3.6, 6.3.4.2, 6.3.5.2, 6.3.5.4, 6.3.5.5
   L-Glutamine + H2O => L-Glutamate + Ammonium  (cytosol)
   Genes: k141_17_29 or k141_42_152 or k141_46_8 or k141_55_182 or k141_55_183

2. Glutamate Decarboxylase, EC 4.1.1.15
   L-Glutamate + H+ => 4-Aminobutanoate + CO2  (cytosol)
   Genes: k141_42_114

3. Glutamate dehydrogenase  NAD, EC 1.4.1.2, 1.4.1.3, 1.4.1.4
   L-Glutamate + H2O + NAD+ <=> 2-Oxoglutarate + H+ + NADH + Ammonium  (cytosol)
   Genes: k141_32_83

4. Glutamate dehydrogenase (NADP), EC 1.4.1.13, 1.4.1.3, 1.4.1.4
   L-Glutamate + H2O + NADP+ <=> 2-Oxoglutarate + H+ + NADPH + Ammonium  (cytosol)
   Genes: k141_32_83 or k141_46_8 or k141_55_14

5. Glutamate synthase  NADH2, EC 1.4.1.14
   2-Oxoglutarate + L-Glutamine + H+ + NADH => 2 L-Glutamate + NAD+  (cytosol)
   Genes: k141_46_8 or k141_55_69

6. Glutamate synthase (NADPH), EC 1.4.1.13
   2-Oxoglutarate + L-Glutamine + H+ + NADPH => 2 L-Glutamate + NADP+  (cytosol)
   Genes: k141_46_8 or k141_55_69

7. Glutaminase, EC 1.4.1.13, 1.4.7.1, 3.5.1.2, 3.5.1.38, 4.3.3.6, 6.3.4.2, 6.3.5.2, 6.3.5.4, 6.3.5.5
   L-Glutamine + H2O => L-Glutamate + Ammonium  (periplasm)
   Genes: k141_29_23

8. UDP N acetylglucosamine diphosphorylase, EC 2.7.7.23
   N-Acetyl-D-glucosamine 1-phosphate + H+ + UTP <=> Diphosphate + UDP-N-acetyl-D-galactosamine  (cytosol)